One subsystem of EMBL GEMs Eubacterium siraeum DSM 15702, a genome-scale metabolic model of Eubacterium siraeum DSM 15702: 20 reactions and 17 genes.
The model file names no subsystems; reactions are grouped by the subsystem or pathway that their identifiers have in BiGG, VMH, KEGG or MetaCyc, so a group may be only a fragment of its pathway.

1. 4-aminobutyrate transaminase, EC 2.6.1.19
   4-Aminobutanoate + 2-Oxoglutarate => L-Glutamate + Succinic semialdehyde  (cytosol)
   Genes: WP_005356389.1

2. N-acetylglutamate synthase, EC 2.3.1.1
   Acetyl-CoA + L-Glutamate => N-Acetyl-L-glutamate + CoA + H+  (cytosol)
   Genes: WP_005352836.1

3. Acetylglutamate kinase, EC 2.7.2.8
   N-Acetyl-L-glutamate + ATP => N-Acetyl-L-glutamyl 5-phosphate + ADP  (cytosol)
   Genes: WP_005352839.1

4. N-acetyl-g-glutamyl-phosphate reductase, EC 1.2.1.38
   N-Acetyl-L-glutamate 5-semialdehyde + NADP+ + Phosphate <=> N-Acetyl-L-glutamyl 5-phosphate + H+ + NADPH  (cytosol)
   Genes: WP_005352835.1

5. Acetylornithine transaminase, EC 2.6.1.11
   N2-Acetyl-L-ornithine + 2-Oxoglutarate <=> N-Acetyl-L-glutamate 5-semialdehyde + L-Glutamate  (cytosol)
   Genes: WP_005352841.1

6. Glutamate 5-kinase, EC 2.7.2.11
   ATP + L-Glutamate => ADP + L-Glutamate 5-phosphate  (cytosol)
   Genes: WP_015517878.1

7. Glutamate-5-semialdehyde dehydrogenase, EC 1.2.1.41
   L-Glutamate 5-phosphate + H+ + NADPH => L-Glutamate 5-semialdehyde + NADP+ + Phosphate  (cytosol)
   Genes: WP_005356290.1

8. L-glutamate 5-semialdehyde dehydratase (spontaneous)
   L-Glutamate 5-semialdehyde => 1-Pyrroline-5-carboxylate + H+ + H2O  (cytosol)
   Genes: none (spontaneous)

9. Pyrroline-5-carboxylate reductase, EC 1.5.1.2
   1-Pyrroline-5-carboxylate + 2 H+ + NADPH => NADP+ + L-Proline  (cytosol)
   Genes: WP_005356069.1

10. Pyrroline-5-carboxylate reductase(nadh), EC 1.5.99.8
   1-Pyrroline-5-carboxylate + 2 H+ + NADH => NAD+ + L-Proline  (cytosol)
   Genes: WP_005356069.1

11. Acetylornithine deacetylase, EC 3.5.1.16
   N2-Acetyl-L-ornithine + H2O => Acetate + Ornithine  (cytosol)

12. Ornithine carbamoyltransferase, EC 2.1.3.3
   Carbamoyl phosphate + Ornithine <=> L-Citrulline + H+ + Phosphate  (cytosol)
   Genes: WP_005352843.1

13. Argininosuccinate synthase, EC 6.3.4.5
   L-Aspartate + ATP + L-Citrulline => AMP + N(omega)-(L-Arginino)succinate + H+ + Diphosphate  (cytosol)
   Genes: WP_005352819.1

14. Argininosuccinate lyase, EC 4.3.2.1
   N(omega)-(L-Arginino)succinate <=> L-Arginine + Fumarate  (cytosol)
   Genes: WP_005352823.1

15. Arginine decarboxylase, EC 4.1.1.19
   L-Arginine + H+ => Agmatine + CO2  (cytosol)
   Genes: WP_005354155.1

16. Ornithine Decarboxylase, EC 4.1.1.17
   H+ + Ornithine => CO2 + Putrescine  (cytosol)
   Genes: WP_005354155.1

17. Spermidine synthase, EC 2.5.1.16
   S-Adenosylmethioninamine + Putrescine => 5-Methylthioadenosine + H+ + Spermidine  (cytosol)
   Genes: WP_019662754.1

18. Methylthioadenosine nucleosidase, EC 3.2.2.9
   5-Methylthioadenosine + H2O => 5-Methylthio-D-ribose + Adenine  (cytosol)

19. Adenosylmethionine decarboxylase, EC 4.1.1.50
   S-Adenosyl-L-methionine + H+ => S-Adenosylmethioninamine + CO2  (cytosol)
   Genes: WP_019662753.1

20. Carbamoyl-phosphate synthase (glutamine-hydrolysing), EC 6.3.5.5
   2 ATP + L-Glutamine + H2O + Bicarbonate => 2 ADP + Carbamoyl phosphate + L-Glutamate + 2 H+ + Phosphate  (cytosol)
   Genes: WP_005354265.1 or (WP_005352795.1 and WP_005354265.1) or (WP_005354265.1 and WP_005354269.1)

Subsystem: Arginine and proline metabolism